L-methionine biosynthesis I in an organism or community that the file does not name
Subsystem of PC (cumbof/muODE), a genome-scale metabolic model of an organism or community that the file does not name. It holds 20 reactions and 6 genes.

- L-Homoserine + Succinyl-CoA => CoA + O-Succinyl-L-homoserine in the cytosol. Succinyl-CoA:L-homoserine O-succinyltransferase (EC 2.3.1.46), encoded by CP102288_1_768.
- H+ + Cystathionine + Succinate <=> L-Cysteine + O-Succinyl-L-homoserine in the cytosol. O-Succinyl-L-homoserine succinate-lyase (adding cysteine) (EC 2.5.1.48), encoded by CP102288_1_1949 or CP102288_1_483.
- H2O + L-Cysteine => Pyruvate + H+ + NH3 + H2S in the cytosol. L-Cysteine hydrogen-sulfide-lyase (deaminating; pyruvate-forming) (EC 4.4.1.13), encoded by CP102288_1_1921 or CP102288_1_1949 or CP102288_1_2708 or CP102288_1_483.
- H2O + L-Cystine <=> Pyruvate + NH3 + Thiocysteine in the cytosol. L-Cystine L-Cysteine-lyase (deaminating) (EC 4.4.1.13), encoded by CP102288_1_1921 or CP102288_1_1949 or CP102288_1_2708 or CP102288_1_483.
- H2S + O-Succinyl-L-homoserine <=> Homocysteine + Succinate in the cytosol. O4-succinyl-L-homoserine:hydrogen sulfide S-(3-amino-3-carboxypropyl)transferase (EC 2.5.1.48), encoded by CP102288_1_1949 or CP102288_1_483.
- Selenocysteine + O-Succinylhomoserine <=> H+ + Succinate + Selenocystathionine in the cytosol. O4-succinyl-L-homoserine:L-selenocysteine Se-(3-amino-3-carboxypropyl)transferase (EC 2.5.1.48), encoded by CP102288_1_1949 or CP102288_1_483.
- L-Cysteine + O-Succinyl-L-homoserine <=> H+ + Succinate + (2R)-2-azaniumyl-4-{[(2R)-2-azaniumyl-2-carboxylatoethyl]sulfanyl}butanoate in the cytosol. O-Succinyl-L-homoserine succinate-lyase (adding cysteine) (EC 2.5.1.48), encoded by CP102288_1_1949 or CP102288_1_483.
- H2O + (2R)-2-azaniumyl-4-{[(2R)-2-azaniumyl-2-carboxylatoethyl]sulfanyl}butanoate => Pyruvate + NH3 + Homocysteine in the cytosol. L-cystathionine L-homocysteine-lyase (deaminating; pyruvate-forming) (EC 4.4.1.13), encoded by CP102288_1_1949 or CP102288_1_2708 or CP102288_1_483.
- Homocysteine + 5-Methyltetrahydrofolate => L-Methionine + Tetrahydrofolate in the cytosol. 5-Methyltetrahydrofolate:L-homocysteine S-methyltransferase (EC 2.1.1.13), encoded by CP102288_1_1020.
- Homocysteine + 5-Methyltetrahydropteroyltri-L-glutamate => L-Methionine + Tetrahydropteroyltri-L-glutamate in the cytosol. 5-Methyltetrahydropteroyltri-L-glutamate:L-homocysteine S-methyltransferase (EC 2.1.1.14), no gene assigned.
- 5-Methyltetrahydropteroyltri-L-glutamate + Selenohomocysteine <=> Tetrahydropteroyltri-L-glutamate + Selenomethionine in the cytosol. 5-methyltetrahydropteroyltri-L-glutamate:L-selenohomocysteine Se-methyltransferase (EC 2.1.1.13), encoded by CP102288_1_1020.
- H2O + Selenocystathionine => Pyruvate + NH3 + Selenohomocysteine in the cytosol. Selenocystathionine L-homocysteine-lyase (deaminating) (EC 4.4.1.13), encoded by CP102288_1_1949 or CP102288_1_2708 or CP102288_1_483.
- Selenocysteine + O-Acetylhomoserine <=> H+ + Acetate + Selenocystathionine in the cytosol. O-Acetylhomoserine succinate-lyase (adding cysteine) (EC 2.5.1.48), encoded by CP102288_1_1949 or CP102288_1_483.
- O-Acetyl-L-homoserine + L-Cysteine <=> H+ + Acetate + Cystathionine in the cytosol. O-Acetyl-L-homoserine succinate-lyase (adding cysteine) (EC 2.5.1.48), encoded by CP102288_1_1949 or CP102288_1_483.
- H2O + Cystathionine => Pyruvate + NH3 + Homocysteine in the cytosol. Cystathionine L-homocysteine-lyase (deaminating) (EC 4.4.1.13), encoded by CP102288_1_1949 or CP102288_1_2708 or CP102288_1_483.
- Selenocysteine + O-Phosphorylhomoserine <=> H+ + Phosphate + Selenocystathionine in the cytosol. O-phosphorylhomoserine:selenocysteine Se-(3-amino-3-carboxypropyl)transferase (EC 2.5.1.48), encoded by CP102288_1_1949 or CP102288_1_483.
- MTTL + O-Succinyl-L-homoserine => H+ + L-Methionine + Succinate in the cytosol. O-succinylhomoserine lyase (methanethiol) (EC 2.5.1.48), encoded by CP102288_1_1949 or CP102288_1_483.
- H+ + H2O + S-Alkyl-L-cysteine => Pyruvate + NH3 + Alkyl thiol in the cytosol. S-Alkyl-L-cysteine alkylthiol-lyase (deaminating) (EC 4.4.1.13), encoded by CP102288_1_1949 or CP102288_1_2708 or CP102288_1_483.
- H+ + H2O + S-Aryl-L-cysteine => Pyruvate + NH3 + RSH in the cytosol. RS-CH2-CH(NH3+)COO- thiol-lyase (deaminating) (EC 4.4.1.13), encoded by CP102288_1_1949 or CP102288_1_2708 or CP102288_1_483.
- O-Phospho-L-homoserine + Selenocysteine => Phosphate + Selenocystathionine in the cytosol. O-phosphorylhomoserine:selenocysteine Se-(3-amino-3-carboxypropyl)transferase (EC 2.5.1.48), encoded by CP102288_1_1949 or CP102288_1_483.